One subsystem of AGORA2 Escherichia coli KTE202, a genome-scale metabolic model of Escherichia coli KTE202, version 2.01: 15 reactions and 19 genes.

- D-ribulose 5-phosphate(2-) -> 3,4-dihydroxy-2-butanone 4-phosphate + Formate + H+ in the cytosol. 3,4-Dihydroxy-2-butanone-4-phosphate synthase (EC 4.1.99.12), encoded by 1181748.3.4016_6.peg.
- 4-(1-D-Ribitylamino)-5-aminouracil + 3,4-dihydroxy-2-butanone 4-phosphate -> 6,7-Dimethyl-8-(1-D-ribityl)lumazine + 2 H2O + phosphate in the cytosol. riboflavin synthase (EC 2.5.1.9), encoded by 1181748.3.1011_8.peg.
- 2 6,7-Dimethyl-8-(1-D-ribityl)lumazine -> 4-(1-D-Ribitylamino)-5-aminouracil + Riboflavin in the cytosol. riboflavin synthase (EC 2.5.1.9), encoded by 1181748.3.2455_10.peg.
- CTP + Riboflavin <-> CDP + FMN + H+ in the cytosol. CTP:riboflavin 5-phosphotransferase, encoded by WP_001315025.1.
- ATP + FMN + H+ -> FAD + Diphosphate in the cytosol. FMN Adenylyltransferase (EC 2.7.7.2), encoded by 1181748.3.507_19_17.peg.
- FMN + H+ + NADH -> Reduced FMN + NAD+ in the cytosol. FMN reductase (EC 1.5.1.29), encoded by A15E_RS16070 or WP_001028095.1.
- ATP + Riboflavin -> ADP + FMN + H+ in the cytosol. Riboflavin Kinase (EC 2.7.1.26), encoded by 1181748.3.507_19_17.peg.
- 2,5-Diamino-6-(ribosylamino)-4-(3H)-pyrimidinone 5-phosphate + H2O + H+ -> 5-Amino-6-(5-phosphoribosylamino)uracil + Ammonium in the cytosol. diaminohydroxyphosphoribosylaminopryrimidine deaminase (25drapp) (EC 3.5.4.26), encoded by 1181748.3.1010_2_5.peg.
- 5-Amino-6-(5-phosphoribosylamino)uracil + H+ + NADPH -> 5-Amino-6-(5-phosphoribitylamino)uracil + NADP+ in the cytosol. 5-amino-6-(5-phosphoribosylamino)uracil reductase (EC 1.1.1.193), encoded by 1181748.3.1010_2_5.peg.
- 5-Amino-6-(5-phosphoribitylamino)uracil + H2O -> 4-(1-D-Ribitylamino)-5-aminouracil + phosphate in the cytosol. pyrimidine phosphatase (EC 3.1.3.-), no gene assigned.
- 4 Fe2+ + 4 H+ + O2 -> 4 Fe3+ + 2 H2O in the cytosol. Ferroxidase (EC 1.16.3.1), encoded by A15E_RS16705.
- GTP + 3 H2O -> 2,5-Diamino-6-hydroxy-4-(5-phosphoribosylamino)-pyrimidine + Formate + 2 H+ + Diphosphate in the cytosol. GTP cyclohydrolase II (EC 3.5.4.25), encoded by 1181748.3.2013.peg.
- 2,5-Diamino-6-hydroxy-4-(5-phosphoribosylamino)-pyrimidine + H2O + H+ -> 5-Amino-6-(5-phosphoribosylamino)uracil + Ammonium in the cytosol. diaminohydroxyphosphoribosylaminopyrimidine deaminase (EC 3.5.4.26), encoded by (A15E_RS18820 and A15E_RS18820) or (A15E_RS06165 or WP_001587393.1).
- ATP + GTP -> AMP + Guanosine 3-diphosphate 5-triphosphate + H+ in the cytosol. GTP diphosphokinase (EC 2.7.6.5), encoded by A15E_RS06715 or A15E_RS01810 or WP_000226815.1.
- H2O + NMN -> phosphate + N-Ribosylnicotinamide in the cytosol. 5-Nucleotidase (dTMP) (EC 3.1.3.35, 3.1.3.5, 3.1.3.89), encoded by (A15E_RS18480 or A15E_RS00330) or A15E_RS23050.

Genes: 1181748.3.1010_2_5.peg, 1181748.3.4016_6.peg, A15E_RS18820, A15E_RS06165, WP_001587393.1, A15E_RS16705, 1181748.3.507_19_17.peg, A15E_RS16070, WP_001028095.1, 1181748.3.2013.peg, A15E_RS06715, A15E_RS01810, WP_000226815.1, A15E_RS18480, A15E_RS00330, A15E_RS23050, WP_001315025.1, 1181748.3.1011_8.peg, 1181748.3.2455_10.peg

Subsystem: Vitamin B2 metabolism